A KEGG organism pathway
Organism: Helicobacter pylori PeCan4 (Prokaryotes > Bacteria > Campylobacterota > Helicobacter)
Genes are placed on KEGG's reference pathway by orthology. The organism may not use every step.

Reactions
Malonyl-CoA + Acyl-carrier protein => Malonyl-[acyl-carrier protein]. Malonyl-CoA + Acyl-carrier protein <=> CoA + Malonyl-[acyl-carrier protein] (R01626, EC 2.3.1.39). Catalysed by [acyl-carrier-protein] S-malonyltransferase: HPPC_00455.
Apo-[acyl-carrier protein] => Acyl-carrier protein. CoA + Apo-[acyl-carrier protein] <=> Adenosine 3',5'-bisphosphate + Acyl-carrier protein (R01625, EC 2.7.8.7). Catalysed by holo-[acyl-carrier protein] synthase: acpS (HPPC_04075).

Other genes on the map
acpP (HPPC_02775): acyl carrier protein [K02078]

The pathway described above: Mycolic acid biosynthesis - Helicobacter pylori PeCan4
KEGG pathway hpc00074
Class: Metabolism > Lipid metabolism
